Cardiolipin Biosynthesis CL(a-13:0/15:0/a-15:0/a-15:0) (SMP0232135)

Organism: Homo sapiens
Category: Metabolite Pathway / Metabolic

Reactions among these elements
1. Dihydroxyacetone phosphate + NADH => Glycerol 3-phosphate + NAD; catalyst: Glycerol-3-phosphate dehydrogenase [NAD(+)], cytoplasmic (GPD1)
2. Anteisotridecanoyl-CoA + Glycerol 3-phosphate => Coenzyme A + LysoPA(a-13:0/0:0); catalyst: Glycerol-3-phosphate acyltransferase (GPAM)

Proteins
Glycerol-3-phosphate dehydrogenase [NAD(+)], cytoplasmic (GPD1, P21695); 1-Acyl-sn-glycerol-3-phosphate acyltransferase epsilon (AGPAT5, Q9NUQ2); Phosphatidate cytidylyltransferase 2 (CDS2, O95674); CDP-diacylglycerol--glycerol-3-phosphate 3-phosphatidyltransferase, mitochondrial (PGS1, Q32NB8); Phosphatidylglycerophosphatase and protein-tyrosine phosphatase 1 (PTPMT1, Q8WUK0); Cardiolipin synthase (CRLS1, Q9UJA2); Glycerol-3-phosphate acyltransferase

Genes in the diagram
GPAM

Metabolites
Anteisotridecanoyl-CoA; CDP-DG(a-15:0/a-15:0); Coenzyme A; Cytidine monophosphate; Cytidine triphosphate; Dihydroxyacetone phosphate; Glycerol 3-phosphate; Hydrogen Ion; LysoPA(a-13:0/0:0); NAD; NADH; Pentadecanoyl-CoA; PG(16:0/16:0); Phosphate; Pyrophosphate; Water

Summary
Cardiolipin (CL) is an important component of the inner mitochondrial membrane where it constitutes about 20% of the total lipid composition. It is essential for the optimal function of numerous enzymes that are involved in mitochondrial energy metabolism (Wikipedia). Cardiolipin biosynthesis occurs mainly in the mitochondria, but there also exists an alternative synthesis route for CDP-diacylglycerol that takes place in the endoplasmic reticulum. This second route may supplement this pathway. All membrane-localized enzymes are coloured dark green in the image. First, dihydroxyacetone phosphate (or glycerone phosphate) from glycolysis is used by the cytosolic enzyme glycerol-3-phosphate dehydrogenase [NAD(+)] to synthesize sn-glycerol 3-phosphate. Second, the mitochondrial outer membrane enzyme glycerol-3-phosphate acyltransferase esterifies an acyl-group to the sn-1 position of sn-glycerol 3-phosphate to form 1-acyl-sn-glycerol 3-phosphate (lysophosphatidic acid or LPA). Third, the enzyme 1-acyl-sn-glycerol-3-phosphate acyltransferase converts LPA into phosphatidic acid (PA or 1,2-diacyl-sn-glycerol 3-phosphate) by esterifying an acyl-group to the sn-2 position of the glycerol backbone. PA is then transferred to the inner mitochondrial membrane to continue cardiolipin synthesis. Fourth, magnesium-dependent phosphatidate cytidylyltransferase catalyzes the conversion of PA into CDP-diacylglycerol. Fifth, CDP-diacylglycerol--glycerol-3-phosphate 3-phosphatidyltransferase synthesizes phosphatidylglycerophosphate (PGP). Sixth, phosphatidylglycerophosphatase and protein-tyrosine phosphatase dephosphorylates PGP to form phosphatidylglycerol (PG). Last, cardiolipin synthase catalyzes the synthesis of cardiolipin by transferring a phosphatidyl group from a second CDP-diacylglycerol to PG. It requires a divalent metal cation cofactor.

References
PMID 16678169, PMID 21173190, PMID 22409430, PMID 18238778, PMID 16460752, PMID 24549054, PMID 7772607, PMID 14702039, PMID 17974005